Pathway: Naphthalene degradation - Shewanella sp. H8
KEGG pathway sheh00626
Organism: Shewanella sp. H8 (Prokaryotes > Bacteria > other Gammaproteobacteria > Shewanella)
Projected from a reference pathway through KEGG orthologs, so not all of it need apply to this organism.
Class: Metabolism > Xenobiotics biodegradation and metabolism

[Reactions]
1-Hydroxymethylnaphthalene => 1-Naphthaldehyde. 1-Hydroxymethylnaphthalene + NAD+ <=> 1-Naphthaldehyde + NADH + H+ (R06917, EC 1.1.1.1). Catalysed by S-(hydroxymethyl)glutathione dehydrogenase / alcohol dehydrogenase: ABIS04_19590; acetaldehyde dehydrogenase / alcohol dehydrogenase: adhE (ABIS04_09995); alcohol dehydrogenase: yiaY (ABIS04_05505).
(2-Naphthyl)methanol => 2-Naphthaldehyde. (2-Naphthyl)methanol + NAD+ <=> 2-Naphthaldehyde + NADH + H+ (R06927, EC 1.1.1.1). Catalysed by S-(hydroxymethyl)glutathione dehydrogenase / alcohol dehydrogenase: ABIS04_19590; acetaldehyde dehydrogenase / alcohol dehydrogenase: adhE; alcohol dehydrogenase: yiaY.
